One subsystem of Generated by homology with MetaCyc database (JunGeng/Microbiota-D3), a genome-scale metabolic model of Coprococcus comes ATCC 27758: 3 reactions and 3 genes.

- preQ1 + 16S rRNA guanine -> guanine + a 7-aminomethyl-7-deazaguanine at position 34 of a tRNA containing GUN anticodon in the system. tRNA-guanine transglycosylase (EC 2.4.2.29), encoded by tgt [WP_022220357.1]. Rhea 24105; KEGG R10209.
- S-Adenosyl-L-methionine + a 7-aminomethyl-7-deazaguanine at position 34 of a tRNA containing GUN anticodon -> adenine + L-methionine + H+ + a tRNA epoxyqueuosine in the system. tRNA preQ134 S-adenosylmethionine ribosyltransferase-isomerase (EC 2.4.99.17), encoded by queA [WP_008371840.1]. Rhea 32156.
- A(H2) + a tRNA epoxyqueuosine -> an oxidized electron carrier + H2O + a queuosine34 in tRNA in the system. epoxyqueuosine reductase (EC 1.17.99.6), encoded by WP_044999003.1.

Subsystem: queuosine biosynthesis